Leptolyngbya_sp.O-77 (paromita98/RECONSTRUCTION-OF-GENOME-SCALE-METABOLIC-MODEL): L-serine biosynthesis II
Organism: an organism or community that the file does not name
4 reactions and 3 genes.

1. L-Serine:pyruvate aminotransferase, EC 2.6.1.51
   Pyruvate + L-Serine <=> L-Alanine + Hydroxypyruvate  (cytosol)
   Genes: NZ_AP017367_1_2435402_2436535

2. L-Serine:glyoxylate aminotransferase, EC 2.6.1.45
   Glyoxalate + L-Serine <=> Glycine + Hydroxypyruvate  (cytosol)
   Genes: NZ_AP017367_1_2435396_2436490

3. D-Glycerate:NAD+ 2-oxidoreductase, EC 1.1.1.29
   NAD + Glycerate <=> H+ + NADH + Hydroxypyruvate  (cytosol)
   Genes: NZ_AP017367_1_3996775_3995198

4. D-Glycerate:NADP+ 2-oxidoreductase, EC 1.1.1.81
   NADP + Glycerate <=> H+ + NADPH + Hydroxypyruvate  (cytosol)
   Genes: NZ_AP017367_1_3996775_3995198